Exchange/demand reaction in Homo sapiens (part 5 of 5)
Subsystem of Model Exported from COBRA Toolbox (h-escoffier/MetabolicMediaLibrary), a genome-scale metabolic model of Homo sapiens. It holds 1972 reactions and 40 genes.

Boundary reactions, extracellular, both ways: (8Z,11Z,14Z)-Eicosatrienoic Acid; Dodecanoic Acid; D-Glycerate; Glycerol 2-Phosphate; Glycolate; L-Cysteic Acid; Oxaloacetate; Phenylacetate; Phenyllactate; O-Phospho-L-Serine; 9E-Tetradecenoic Acid (N-C14:1); 3-Hydroxycinnamic Acid; 3-Hydroxyphenylpropionic Acid (3-Hppa); N-Benzoylglycinate; Phenylacetylglycine; Benzoate; P-Cresol; P-Cresol Sulfate; Indoxyl Sulfate; L-Normetanephrine; Metanephrine; 16Alpha-Hydroxyestrone; Retinal; Maltotetraose; 1-Methylnicotinamide; L-Prolinylglycine; 6,7-Dihydrobiopterin; 5,6,7,8-Tetrahydrobiopterin; Adenosine-5'-Diphosphate-Ribose; Alanyl-Arginyl-Cysteine; Alanyl-Arginyl-Glycine; Alanyl-Asparaginyl-Leucine; Alanyl-Glycyl-Lysine; Alanyl-Histidyl-Alanine; Alanyl-Lysine-Threonine; Arginyl-Alanyl-Alanine; Arginyl-Alanine-Phenylalanine; Arginyl-Alanyl-Threonine; Arginyl-Arginine; Arginyl-Arginyl-Lysine; Arginyl-Arginyl-Metheonine; Arginyl-Cystinyl-Glycine; Arginyl-Cystinyl-Serine; Arginyl-Glutamyl-Glutamate; Arginyl-Glutamyl-Proline; Arginyl-Glycyl-Glycine; Arginyl-Histidyl-Threonine; Arginyl-Leucyl-Phenylalanine; Arginyl-Lysyl-Aspartate; Arginyl-Phenylalanine-Arginine; Arginyl-Prolyl-Methionine; Arginyl-Prolyl-Threonine; Arginyl-Seryl-Serine; Argtyrval; Arginyl-Valyl-Cysteine; Arginyl-Valyl-Tryptophan; Asparaginyl-Asparaginyl-Arginine; Asparaginyl-Cysteinyl-Cysteine; Asparaginyl-Methionyl-Proline; Asparaginyl-Phenylalanyl-Aspartate; Asparaginyl-Phenylalanyl-Cysteine; Asparaginyl-Tyrosyl-Glycine; Asparaginyl-Tyrosyl-Phenylalanine; Asparaginyl-Tyrosyl-Threonine; Asparaginyl-Alanyl-Arginine; Aspartyl-Asparaginyl-Glutamate; Aspartyl-Glutamate; Aspartyl-Glutamyl-Proline; Aspartyl-Glutamyl-Tryptophan; Aspartyl-Histidyl-Cysteine; Aspartyl-Histidyl-Proline; Aspartyl-Lysyl-Glutamate; Aspartyl-Lysyl-Histidine; Aspartyl-Methionyl-Aspartate; Aspartyl-Prolyl-Lysine; Aspartyl-Valyl-Asparagine; Cystyl-Asparaginyl-Methionine; Cystyl-Aspartyl-Phenylalanine; Cystyl-Cysteine; Cystyl-Glutaminyl-Methionine; Cystyl-Glutamyl-Histidine; Cystyl-Glutamyl-Tryptophan; Cystyl-Leucyl-Threonine; Cystyl-Seryl-Methionine; Cystyl-Tyrosyl-Asparagine; Glutaminyl-Asparaginyl-Glutamine; Glutaminyl-Histidyl-Histidine; Glutaminyl-Histidyl-Lysine; Glutaminyl-Lysyl-Lysine; Glutaminyl-Lysyl-Tryptophan; Glutaminyl-Prolyl-Glutamate; Glutaminyl-Tryptophanyl-Glutamate; Glutaminyl-Tyrosyl-Leucine; Glutaminyl-Arginyl-Leucine; Glutaminyl-Asparaginyl-Leucine; Glutamyl-Glutamate; Glutamyl-Isoleucyl-Lysine; Glutamyl-Leucine; Glutamyl-Methionine; Glutamyl-Methioninyl-Histidine; Glutamyl-Threonine; Glutamyl-Threonyl-Lysine; Glutamyl-Tryptophanyl-Alanine; Glycyl-Histidyl-Asparagine; Glycyl-Histidyl-Lysine; Glycyl-Lysyl-Cysteine; Glycyl-Lysyl-Phenylalanine; Glycyl-Tyrosyl-Lysine; Glycyl-Valyl-Histidine; Histidyl-Arginyl-Cysteine; Histidyl-Arginyl-Serine; Histidyl-Aspartate; Histidyl-Cystyl-Cysteine; Histidyl-Glutaminyl-Alanine; Histidyl-Glutamate; Histidyl-Glutamyl-Glutamine; Histidyl-Lysyl-Lysine; Histidyl-Histidyl-Lysine; Histidyl-Lysyl-Alanine; Histidyl-Lysyl-Glutamate; Histidyl-Lysyl-Isoleucine; Histidyl-Lysyl-Threonine; Histidyl-Lysyl-Valine; Histidyl-Methionine; Histidyl-Methionyl-Glutamine; Histidyl-Phenylalanyl-Arginine; Histidyl-Prolyl-Lysine; Histidyl-Tryptophanyl-Histidine; Isoleucyl-Arginyl-Isoleucine; Isoleucyl-Asparaginyl-Histidine; Isolecyl-Aspartate; Isolecyl-Glutaminyl-Glutamate; Isolecyl-Glycyl-Arginine; Isolecyl-Prolyl-Lysine; Isolecyl-Seryl-Arginine; Isolecyl-Tryptophanyl-Tyrosine; Leucyl-Alanyl-Arginine; Leucyl-Asparaginyl-Aspartate; Leucyl-Aspartyl-Lysine; Leucyl-Leucyl-Tryptophan; Leucyl-Proline; Leucyl-Prolyl-Arginine; Leucyl-Seryl-Tryptophan; Leucyl-Tryptophan; Leucyl-Tryptophanyl-Arginine; Leucyl-Tyrosyl-Tyrosine; Leucyl-Valine; Lysyl-Arginyl-Leucine; Lysyl-Cysteinyl-Histidine; Lysyl-Glutaminyl-Phenylalanine.

Boundary reactions, extracellular, both ways: Lysyl-Glutamyl-Glutamate; Lysyl-Lysyl-Lysine; Lysyl-Phenylalanyl-Isoleucine; Lysyl-Tryptophanyl-Arginine; Lysyl-Tyrosyl-Isoleucine; Lysyl-Valyl-Phenylalanine; Lysyl-Valyl-Tryptophan; Methionyl-Arginyl-Leucine; Methionyl-Asparaginyl-Tyrosine; Methionyl-Glutaminyl-Tyrosine; Methionyl-Glycyl-Arginine; Methionyl-Histidyl-Lysine; Methionyl-Methionyl-Isoleucine; Methionyl-Phenylalanyl-Arginine; Methionyl-Tryptophanyl-Phenylalanine; Phenylalanyl-Asparaginyl-Methionine; Phenylalanyl-Aspartate; Phenylalanyl-Glutaminyl-Phenylalanine; Phenylalanyl-Leucine; Phenylalanyl-Leucyl-Aspartate; Phenylalanyl-Leucyl-Histidine; Phenylalanyl-Lysyl-Alanine; Phenylalanyl-Lysyl-Proline; Phenylalanyl-Phenylalanine; Phenylalanyl-Phenylalaninyl-Asparagine; Phenylalanyl-Phenylalaninyl-Threonine; Phenylalanyl-Prolyl-Arginine; Phenylalanyl-Seryl-Tryptophan; Phenylalanyl-Threonyl-Lysine; Phenylalanyl-Tryptophanyl-Leucine; Phenylalanyl-Tyrosine; Phenylalanyl-Tyrosinyl-Glutamine; Phenylalanyl-Tyrosinyl-Lysine; Prolyl-Arginyl-Aspartate; Prolyl-Arginyl-Cysteine; Prolyl-Asparaginyl-Cysteine; Prolyl-Cysteine; Prolyl-Glutaminyl-Proline; Prolyl-Glutamatsyl-Lysine; Prolyl-Histidine; Prolyl-Histidyl-Tyrosine; Prolyl-Leucyl-Arginine; Prolyl-Lysyl-Proline; Prolyl-Phenylalanine; Prolyl-Prolyl-Arginine; Prolyl-Prolyl-Proline; Prolyl-Tryptophanyl-Lysine; Prolyl-Tryptophanyl-Threonine; Prolyl-Valyl-Glutamine; Seryl-Arginyl-Alanine; Seryl-Arginyl-Tryptophan; Seryl-Cysteinyl-Arginine; Seryl-Glycyl-Glutamate; Seryl-Lysyl-Histidine; Seryl-Phenylalanyl-Lysine; Seryl-Tryptophanyl-Histidine; Threonyl-Arginyl-Tyrosine; Threonyl-Asparaginyl-Tyrosine; Threonyl-Glutaminyl-Glutamate; Threonyl-Glutaminyl-Tyrosine; Threonyl-Histidinyl-Histidine; Threonyl-Isoleucyl-Arginine; Threonyl-Methionyl-Arginine; Threonyl-Phenylalanyl-Arginine; Threonyl-Seryl-Arginine; Threonyl-Threonyl-Arginine; Threonyl-Tyrosyl-Methionine; Tryptophanyl-Alanyl-Proline; Tryptophanyl-Arginyl-Alanine; Tryptophanyl-Aspartyl-Aspartate; Tryptophanyl-Glutaminyl-Glutamine; Tryptophanyl-Glutamyl-Glycine; Tryptophanyl-Glutamyl-Leucine; Tryptophanyl-Glutamyl-Proline; Tryptophanyl-Glutamyl-Tyrosine; Tryptophanyl-Glycyl-Leucine; Tryptophanyl-Glycyl-Phenylalanine; Tryptophanyl-Glycyl-Valine; Tryptophanyl-Histidyl-Methionine; Tryptophanyl-Isoleucyl-Lysine; Tryptophanyl-Isoleucyl-Tryptophan; Tryptophanyl-Leucyl-Valine; Tryptophanyl-Lysine; Tryptophanyl-Methionyl-Arginine; Tryptophanyl-Methionyl-Valine; Tryptophanyl-Phenylalanine; Tryptophanyl-Prolyl-Glycine; Tryptophanyl-Prolyl-Leucine; Tryptophanyl-Prolyl-Valine; Tryptophanyl-Seryl-Tyrosine; Tryptophanyl-Threonyl-Glutamate; Tryptophanyl-Threonyl-Isoleucine; Tryptophanyl-Threonyl-Tyrosine; Tryptophanyl-Tyrosyl-Glutamine; Tryptophanyl-Tyrosyl-Tyrosine; Tryptophanyl-Valyl-Aspartate; Tyrosyl-Alanine; Tyrosyl-Alaninyl-Phenylalanine; Tyrosyl-Arginyl-Glutamate; Tyrosyl-Arginyl-Serine; Tyrosyl-Aspartyl-Arginine; Tyrosyl-Cysteinyl-Glycine; Tyrosyl-Cysteinyl-Threonine; Tyrosyl-Glutamate; Tyrosyl-Leucyl-Arginine; Tyrosyl-Phenylalanyl-Tyrosine; Tyrosyl-Threonine; Tyrosyl-Tryptophanyl-Phenylalanine; Tyrosyl-Tyrosine; Tyrosyl-Valyl-Methionine; Valyl-Arginyl-Glycine; Valyl-Histidyl-Asparagine; Valyl-Leucyl-Phenylalanine; Valyl-Lysyl-Tyrosine; Valyl-Phenylalanyl-Arginine; Valyl-Prolyl-Tryptophan; Valyl-Seryl-Arginine; Valyl-Tryptophanyl-Phenylalanine; Valyl-Tryptophanyl-Valine; Valyl-Valine; Tryptophanyl-Glycyl-Aspartate; Homovanillate; Sphingomyelin; Hexanoate (N-C6:0); L-Homocystine; Core 4; Core 5; Core 7; Core 8; Disialyl-T Antigen; F1Alpha; D-Galactosamine; GlcNac-Alpha-1,4-Core 1; GlcNac-Alpha-1,4-Core 2; Menaquinone-10; Menaquinone-11; Menaquinone-7; Menaquinone-9; De-Fuc Form Of Pa6 (Wo Peptide Linkage); Sialyl-Tn Antigen; Lipoamide; N-Acetyl-D-Galactosamine; N-Acetylneuraminate; Phosphocreatine; Cis-Aconitate; Azelaic Acid; Phosphatidate; O-Methylhippurate; Phosphorylase-Limit Dextrin (Glycogenin-1,6{4[1,4-Glc], 4[1,4-Glc]}); 3Alpha,7Alpha-Dihydroxy-5Beta-Cholestanate.

Boundary reactions, extracellular, both ways: 3Alpha,7Alpha,12Alpha-Trihydroxy-5Beta-Cholestanoate; 5Beta-Cholestane-3Alpha,7Alpha,26-Triol; 7Alpha-Hydroxycholest-4-En-3-One; 7Alpha,12Alpha-Dihydroxycholest-4-En-3-One; 7-Ketolithocholate; 2-Oxobutanoate; Glutarate; D-Gluconate; Acetoacetate; Adenosine; 2-Oxoglutarate; L-Asparagine; L-Aspartate; Butyrate; Calcium; L-Cysteinylglycine; Chloride; Carbon Dioxide; Cytidine; 2-Deoxyadenosine; Deoxycytidine; Deoxyguanosine; Deoxyinosine; Deoxyuridine; Iron (Fe2+); Iron (Fe3+); Fumarate; D-Galactose; L-Glutamate; Glycine Betaine; Glycylleucine; Glycyl-Phenylalanine; Glycylproline; Proton; Water; L-Isoleucine; Inosine; Potassium; (S)-Lactate; L-Leucine; L-Lysine; (S)-Malate; L-Methionine; Sodium; Nitrite; Oxygen; Ornithine; Orthophosphate; Diphosphate; L-Proline; Riboflavin; L-Serine; Sulfate; Succinate; Thymidine; Urea; Uridine; L-Valine; (R)-Pantothenate; Glycine; L-Cysteine; L-Alanine; L-Histidine; L-Threonine; L-Glutamine; L-Phenylalanine; L-Tyrosine; L-Arginine; Formate; Nicotinate; Indole-3-Acetate; Ammonium; Acetate; N-Acetyl-D-Glucosamine; Citrate; Cytosine; 2-Deoxy-D-Ribose; Ethanolamine; Folate; D-Fructose; Galactitol; D-Glucarate; D-Glucuronate; Glycerol; Hypoxanthine; Maltose; Maltohexaose; Maltotriose; D-Mannose; Putrescine; D-Ribose; Spermidine; Thiamin; L-Tryptophan; Uracil; Xanthine; Aldehydo-D-Xylose; Pyridoxine; Pyridoxal; Pyridoxamine; 4-Hydroxybenzoate; (3,4-Dihydroxyphenyl)Acetate; Propionate; L-Arabinose; D-Glucosamine; Pyruvate; Trehalose; Biotin; Lactose; Adenine; Ethanol; Acetaldehyde; Sucrose; Protoheme; Menaquinone-8; Guanine; 4-Aminobutanoate; Indole; Taurine; Methanethiol; Keto-Phenylpyruvate; Tyramine; 2-Hydroxyphenylacetate; Lanosterol; 3-Methoxy-4-Hydroxymandelate; Glyoxylate; 2-Methylbutyrylglycine; 3-Methylcrotonoylglycine; Isovalerylglycine; N-Acetyl-Tyrosine; Succinylacetone; Vanil-Lactate; N-Acetylvanilalanine; 2-Hydroxy-3-Methyl-Valerate; 2-Hydroxy-Isovalerate; 2-Methyl-3-Hydroxy-Butyrate; 2-Methyl-3-Hydroxy-Valerate; 3-Hydroxy-3-Methyl-Glutarate; 3-Methyl-Glutaconate; 3-Methyl-Glutarate; Propionyl-Glycine; Mevalonate-Lactone; Tiglyl Glycine; 3-Hydroxy-Glutarate; Glutaconate; 3-Hydroxyisovaleric Acid; 3-Hydroxy-Adipate; 3-Hydroxy-Sebacic Acid; 3-Hydoxy-Suberic Acid; 5-Hydroxyhexanoic Acid.

Boundary reactions, extracellular, both ways: 7-Hydroxy-Octanoate; Ethylmalonic Acid; Hexanoyl-Glycine; Methyl-Succinate; Suberyl-Glycine; 4-Hydroxy-Butyrate; 2-Hydroxy-Isocaproate; 2-Hydroxy-Glutarate; 7Z,10Z-Hexadecadienoic Acid; (Z,Z,Z)-7,10,13-Hexadecatrienoic Acid; Trans-Delta-2-Heptadecanoic Acid; Trans,Cis,Cis-2,11,14-Eicosatrienoic Acid; 5,8,11,14,17-Eicosapentenoic Acid; Isobutyrylglycine; N-Acetyl-L-Cysteine; Agmatine; Trans-4-Coumarate; Succinic Semialdehyde; 15R-Hydroxy-5Z,8Z,11Z,13E,17Z-Eicosapentaenoic Acid; Ecgoninium Methyl Ester; 12 Hydroxy Arachidonic Acid; 18 Hydroxy Arachidonic Acid; Squalene; D-Ornithine; 5-Guanidino-2-Oxopentanoic Acid; Androst-4-Ene-3,17-Dione; 3Beta-Hydroxyandrost-5-En-17-One; 16Alpha-Hydroxydehydroepiandrosterone; 3Alpha-Hydroxy-5Beta-Androstan-17-One; 5Alpha-Androstane-3,17-Dione; 5Alpha-Androstane-3Alpha,17Beta-Diol; Estrone; 2-Hydroxyestrone; 2-Hydroxyestradiol; 2-Methoxyestrone; 2-Methoxyestradiol-17Beta; 21-Hydroxyallopregnanolone; 11-Deoxycortisol; 11-Deoxycorticosterone; Pregnenolone; Allopregnanolone; 17Alpha-Hydroxyprogesterone; 17Alpha-Hydroxypregnenolone; 5Alpha-Pregnane-3,20-Dione; Cholest-5-En-3Beta-Yl Hexadecanoate; Pregnenolone Sulfate; 17Alpha-Hydroxypregnenolone Sulfate; (24S)-24-Hydroxycholesterol; 27-Hydroxycholesterol; 25-Hydroxycholesterol; Desmosterol; Cholesterol Sulfate; 3-Iodo-L-Tyrosine; 3,5-Diiodo-L-Tyrosine; 13-Cis-Retinoate; 9-Cis-Retinoate; 2,5-Dihydroxybenzoate; 3,4-Dihydroxymandelate; Formyl-N-Acetyl-5-Methoxykynurenamine; Peroxynitrite; 18R-Hydroxy-5Z,8Z,11Z,14Z,16E-Eicosapentaenoic Acid; (+-)-5-Hydroxy-6E,8Z,11Z,14Z,17Z-Eicosapentaenoic Acid; 5,15-Dihydroxyeicosatetraenoic Acid; 15-Deoxy-Prostaglandin J2; 11-Dehydrothromboxane B2; 4-Hydroxy-2-Nonenal; Homocysteine Thiolactone; Gamma-L-Glutamyl-L-Cysteine; N(8)-Acetylspermidine; 5-Methoxytryptophol; Melatonin; 6-Hydroxymelatonin; Tryptamine; Picolinic Acid; N-Methylsalsolinol; (-)-Salsolinol; Coproporphyrin I; Uroporphyrin I; Coproporphyrin Iii; N(Tele)-Methylhistaminium; Porphobilinogen; Trimethylenediaminium; Methylammonium; (R)-Propane-1,2-Diol; S-Adenosylmethioninamine; L-Xylulose; D-Xylulose; Malonic Dialdehyde; Sphingosine; Trans-Hexadec-2-Enoyl Carnitine; Imidazol-4-Ylacetate; 5-Hydroxytryptophol; 5,10-Methylenetetrahydrofolate; Protoporphyrin; Ammonioacetone; Quinonoid Dihydrobiopterin; Sphinganine; Selenomethionine; N(1)-Acetylspermidine; Calcitriol; Pristanic Acid; 12,13-Hydroxyoctadec-9(Z)-Enoate; 9,10-Hydroxyoctadec-12(Z)-Enoate; D-Fructose 1,6-Bisphosphate; Cocaine; 5-Amino-2-Oxopentanoic Acid; D-Arginine; Very Low Density Lipoprotein; Intermediate Density Lipoprotein; Low Density Lipoprotein; High Density Lipoprotein; ApoB100; ApoC1; ApoC2; ApoC3; ApoE; Dopamine 4-O-Sulphate; Dopamine-4-O-Glucuronide; Dopamine-3-O-Glucuronide; 4-S-Glutathionyl-5,6-Dihydroxyindoline; 5-S-Cysteinyldopamine; 5-S-Glutathionyl-Dopamine; 6,7-Dihydroxy-1,2,3,4-Tetrahydroisoquinoline; 1,2-Dehydrosalsolinol; Gd3; D-Glucosyl-N-Acylsphingosine; Alpha-N-Acetylneuraminosyl-(2->3)-Beta-D-Galactosyl-(1->4)-Beta-D-Glucosylceramide; Cytidine-5'-Monophosphate-N-Acetyl-Beta-Neuraminate; GalNac-Beta1->4(Neuac-Alpha2->8Neuac2->3)Gal-Beta1->4Glc-Beta1->1'Cer; N-Acetylneuraminosyl-D-Galactosyl-N-Acetyl-D-Galactosaminyl-(N-Acetylneuraminosyl)-D-Galactosyl-D-Glucosylceramide Dianion; 3,4-Dihydroxyphenylethanol; Trichloroethene; Bromobenzene; 7,12-Dimethylbenz[A]Anthracene; 4-(N-Nitrosomethylamino)-1-(3-Pyridyl)-1-Butanone; 1-Nitronaphthalene; 1,1-Dichloroethylene; 1,2-Dibromoethane; Tag-Extraction; Chylomicron; VLDL (Very Low-Density Lipoprotein); HDL (High-Density Lipoprotein); LDL (Low-Density Lipoprotein); Chylomicron-Remnant; VLDL-Remnant (Very Low-Density Lipoprotein); HDL-Remnant (High-Density Lipoprotein); LDL-Remnant (Low-Density Lipoprotein); Phospholipids-Extracellular-Pool; LPL; Gama-Tocotrienol.

Boundary reactions, extracellular, both ways: Hemoglobin; Apoc-Lysine; 5'-Deoxyadenosine; Eumelanin; ({[(mannosyl),(phosphoethanolaminyl)]-dimannosyl},{phosphoethanolaminyl})-mannosyl-glucosaminyl-acylphosphatidylinositol-Protein (M4B); D-Glucose; D-Sorbitol; 12-Dehydrocholic acid; 12-Oxodeoxycholic acid; 12oxo-3alpha,7alpha-Dihydroxy-5beta-cholan-24-oic acid; 3-Dehydrochenodeoxychollyc acid; 7oxo-3alpha-hydroxy-5beta-cholan-24-oic acid; 3-Dehydrocholic acid; 3oxo-7alpha,12alpha-Dihydroxy-5beta-cholan-24-oic acid; 3-dehydro-Deoxycholate; 3-dehydro-Lithocholate; 7-Dehydrochenodeoxycholic acid; 7oxo-3alpha-hydroxy-5beta-cholan-24-oic acid; 7-Dehydrocholic acid; 7-Oxodeoxycholic acid; 7oxo-3alpha,12alpha-Dihydroxy-5beta-cholan-24-oic acid; Cholic acid-24glucuronide, CA-24G; Cholic acid 3-sulfate; Chenodeoxycholic acid-24glucuronide, CDCA-24G; Chenodeoxycholic acid-3glucuronide, CDCA-3G; Coprostanol; Deoxycholic acid-24glucuronide, CDA-24G; Deoxycholic acid-3glucuronide, CDA-3G; Deoxycholic acid 3-sulfate; Glycocholic acid 3-sulfate; Glycochenodeoxycholic acid 3-sulfate; Glycodeoxycholic acid 3-sulfate; Glycoursodeoxycholic acid 3-sulfate; Hyocholic acid-24glucuronide, HCA-24G; Hyocholic acid-6glucuronide, HCA-6G; Hyodeoxycholic acid-24glucuronide, HDCA-24G; Hyodeoxycholic acid-6glucuronide, HDCA-6G; Hyocholic acid; gamma-Muricholate; Isochenodeoxycholic acid; 3beta,7alpha-Dihydroxy-5beta-cholanic acid; Isochenodeoxycholic acid; 3beta,7alpha,12alpha-Trihydroxy-5beta-cholanic acid; Lithocholic acid-24glucuronide, CDCA-24G; Lithocholic acid-3glucuronide, CDCA-3G; Lithocholic acid 3-sulfate; Taurocholic acid 3-sulfate; Taurochenodeoxycholic acid 3-sulfate; Taurodeoxycholic acid 3-sulfate; Taurohyocholic acid; N-(3alpha,6alpha,7alpha-Trihydroxy-5beta-cholan-24-oyl)taurine; Tauroursodeoxycholic acid 3-sulfate; Ursocholic acid; 3alpha,7beta,12alpha-Trihydroxy-5beta-cholan-24-oic acid; 3alpha,7beta,12alpha-Trihydroxy-5beta-cholanic acid; 7beta-Hydroxyisocholic acid; 7-Epicholic acid; Ursodeoxycholic acid 3-sulfate; 12-HT or M-VI, 12-hydroxy tacrolimus; 13,31-O-Didesmethyl-tacrolimus; 13-O-desmethyl tacrolimus, 13-DMT or M-I; 1,4-Dihydroxy-midazolam; 13,15-O-didesmethyl tacrolimus; 15, 31-O-Didesmethyl-tacrolimus; 15-DMT or M-III, 15-O-desmethyl tacrolimus; 1-hydroxy S-ibuprofen; 1-hydroxy S-ibuprofen-glucuronide; 1'-OH-midazolam-glucuronide; 1'-OH-midazolam; 2-hydroxy-atorvastatin-acid / ortho-hydroxy-atorvastatin acid; 2-hydroxy-atorvastatin-acyl-glucuronide; 2-hydroxy-atorvastatin-lactone / ortho-hydroxy-atorvastatin lactone; 2-hydroxy-atorvastatin-lactone-glucuronide; 2-hydroxy-R-ibuprofen; 2-hydroxy-S-ibuprofen; 2-hydroxy S-ibuprofen-glucuronide; 31-DMT or M-II, 31-O-desmethyl tacrolimus; 3'-alpha,5'beta-dihydroxy-pravastatin / 3'-alpha5'beta6'beta-trihydroxy pravastatin; 3',5'-dihydrodiol-simvastatin-lactone form; 3-hydroxy R-ibuprofen; 3-hydroxy S-ibuprofen; 3-hydroxy S-ibuprofen-glucuronide; 3''-hydroxy-lovastatin acid form; 3'-S-hydroxy-pravastatin; 3'-S-hydroxy-pravastatin-tetranor; 3'-hydroxy-simvastatin-acid form; 3-alpha-iso-pravastatin; 3-hydroxy-acetaminophen; 4-beta-OH-gliclazide; 4-hydroxy-atorvastatin-acid / para-hydroxy-atorvastatin acid; 4-hydroxy-atorvastatin-lactone / para-hydroxy-atorvastatin lactone; 4-OH-midazolam-glucuronide; 4-OH-midazolam; 3-keto-5,6,-dihydroxy-pravastatin; 5,6-epoxy-3-alpha-iso-pravastatin; 5-hydroxy-fluvastatin; 5-hydroxy-fluvastatin-glucuronide; 6-alpha-OH-gliclazide; 6-beta-OH-gliclazide; 6-beta-OH-gliclazide-glucuronide; 6'-beta-carboxy-simvastatin-acid form; 6-epipravastatin; 6'-beta-hydroxy-lovastatin lactone form; 6'-beta-hydroxy-methyl-simvastatin-acid form; 6'-beta-hydroxy simvastatin acid; 6'-exomethylene-lovastatin-acid form; 6'-exomethylene-lovastatin lactone form; 6-hydroxy-fluvastatin; 6-hydroxy-fluvastatin-glucuronide; 7-alpha-OH-gliclazide; 7-beta-OH-gliclazide; 7-beta-OH-gliclazide-glucuronide; 7-hydroxy-3-alpha-iso-pravastatin; acetaminophen/paracetamol; Acetaminophen glucuronide; acetaminophen-glutathione-conjugate; allopurinol; AM19 (cyclosporine); AM1A4N (cyclosporine); AM1Ac (cyclosporine); AM1A (cyclosporine); AM1AL (cyclosporine); AM1c4N9 (cyclosporine); AM1c9 (cyclosporine); AM1c (cyclosporine); AM1c-glucuronide (cyclosporine); AM1 (cyclosporine); AM4N9 (cyclosporine); AM4N (cyclosporine); AM9 (cyclosporine); atorvastatin-acid; atorvastatin-lactone; R-carboxy ibuprofen; S-carboxy ibuprofen; S-carboxy ibuprofen glucuronide; carboxy-gliclazide; cerivastatin; cerivastatin-M1; cerivastatin-M23; cerivastatin-M24; cyclosporine; cyclosporine-sulphate; cysteine-conjugate-acetaminophen; deoxy-fluvastatin-dinor; N-desisopropyl-fluvastatin; dehydro-gliclazide; desacyl dehydro-pravastatin; 31-O-Desmethyl,19-Hydroxy,37, 39-Epoxy-tacrolimus; fluvastatin; des-isopropyl-dihydro-fluvastatin-tetranor; des-isopropyl-dihydro-fluvastatin-tetranor-glucuronide; glucuronide-conjugate of 3-methoxy-acetaminophen; Gliclazide; glucuronide-thiomethyl-acetaminophen conjugate; ibuprofen-R; ibuprofen-S; ibuprofen acyl glucuronide; 3'-hydroxy-iso-delta-4',5'-hydroxy acid form of lovastatin; Losartan-E3174/ losartan-M6; Losartan; Losartan-N1-glucuronide; Losartan-M1; Losartan-M2; Losartan-M4 (glucuronide derivative); Losartan-M5.

Boundary reactions, extracellular, both ways: Losartan-N2-glucuronide / Losartan-M7; lovastatin lactone form; Midazolam; Midazolam-glucuronide; acetaminophen-mercapturate-conjugate/N-acetyl-cysteine-acetaminophen; Methyl-hydroxy-gliclazide; N-desmethyl-rosuvastatin; Nifedipine; acid metabolite of nifedipine; lactone form of nifedipine; Nitropyridine metabolite of nifedipine; hydroxy metabolite of nifedipine; oxypurinol; oxypurinol-1-riboside; oxypurinol-7-riboside; des-isoproylpropionic-acid-fluvastatin; pitavastatin; pitavastatin-lactone; pitavastatin-M3; pravastatin; pravastatin glucuronide; rosuvastatin; rosuvastatin-5S-lactone; sulphate-conjugate-3-methoxy-acetaminophen; simvastatin lactone form; simvastatin dihydroxy acid form; sulphate-conjugate of thiomethyl-acetaminophen; sulphate-conjugate-acetaminophen; Tacrolimus; taurine conjugate of S-ibuprofen; threo-isomer of fluvastain; trans-lactone-fluvastatin; Torasemide; Torasemide-M1; Torasemide-M3; Torasemide-M5; triol metabolite of pravastatin; thiomethyl-sulphoxide-acetaminophen-glucuronide; thiomethyl-sulphoxide-acetaminophen-sulphate; Caproic Acid; 1-Alpha,25-Dihydroxyvitamin D2; 2-Arachidonoylglycerol; Tags-Chylomicron-Pool; 1,2-Diacylglycerol-Chylomicron-Pool; Fatty-Acid-Chylomicron-Pool; Monoacylglycerol-Chylomicron-Pool; 1,2-Diacylglycerol-VLDL-Pool; Fatty-Acid-VLDL-Pool; 1-Acylglycerol-VLDL-Pool; Fatty-Acid-Uptake-Pool; 10Z-Heptadecenoic Acid; 11Z,14Z-Eicosadienoic Acid; 11Z,14Z,17Z-Eicosatrienoic Acid; 13Z-Eicosenoic Acid; 13Z-Octadecenoic Acid; 13Z,16Z-Docosadienoic Acid; 7Z-Octadecenoic Acid; 7Z-Tetradecenoic Acid; 10Z,13Z,16Z,19Z-Docosatetraenoic Acid; 10Z,13Z,16Z-Docosatriynoic Acid; 12Z,15Z,18Z,21Z-Tetracosatetraenoic Acid; 13Z,16Z,19Z-Docosatrienoic Acid; 7Z-Hexadecenoic Acid; 8Z,11Z-Eicosadienoic Acid; 9Z-Eicosenoic Acid; 9Z-Heptadecenoic Acid; 11Z-Docosenoic Acid; Heneicosanoic Acid; 5Z,8Z,11Z-Eicosatrienoic Acid; Nonadecanoic Acid; 5Z-Tetradecenoic Acid; Tricosanoic Acid; Tridecanoic Acid; 17Z-Hexacosenoic Acid; Nefa-Blood-Pool-In; Nefa-Blood-Pool-Out; Nonanoic Acid; Smcfa-Blood-Pool; Heptylic Acid; Undecylic Acid; Valeric Acid; Activation-PPARA; Bile-Pc-Pool; 5-L-Gamma-Glutamyl Amino Acid; Carbonic Acid; Benzpyrene; (Gal)1 (GalNAc)1 (GlcNAc)1 (Ser/Thr)1; (GlcNAc)7 (Man)3 (Asn)1; Deoxyinosine-5'-Triphosphate; Hydroxy Nifedipine; Maltoheptaose; Maltohexaose; Maltopentaose; Maltotetraose; Itaconic Acid; Adenosine-5'-Diphosphate-D-Mannose; D-Ribulose; D-Glucose 1,6-Bisphosphate; Hyodesoxycholic Acid; Glycodeoxycholic Acid; Retinyl Palmitate; Li+; Guanidine; Metformin; Quinidine; Magnesium; Cu2+; Cimetidine; Glycophosphatidylinositol (Gpi) Signal Sequence (C-Terminal Peptide); (Gal)4 (Glc)1 (GlcNAc)3 (LFuc)2 (Cer)1; V3(Neuac)2-Gb5Cer ((Gal)3 (GalNAc)1 (Glc)1 (Neu5Ac)2 (Cer)1); ((N-Acetyl-D-Glucosaminyl)5-(Alpha-D-Mannosyl)2-Beta-D-Mannosyl-Diacetylchitobiosyl)-L-Asparagine (Protein); 4 Hydroxy Retinoic Acid; 2-Keto-3-Deoxy-D-Glycero-D-Galactononic Acid; M3Gacpail Prot Heparan Sulfate; Dolichol, Human Liver Homolog.

Boundary reactions, endoplasmic_reticulum, both ways: Glycophosphatidylinositol (Gpi)-Anchored Protein Precursor; Protein-Linked Serine Residue (Glycosaminoglycan Attachment Site).

Boundary reactions, extracellular, leaves the system: S-Sulfo-L-Cysteine; Ubiquinol-10; Chylomicron Lipoprotein.

Boundary reactions, cytoplasm, both ways: 5(S)-Hydroperoxyeicosatetraenoic Acid; Band Membrane Protein (Universal, Erythrocyte --> 2.1,3,4.1); Fatty Acid 11-Cis-Retinol; 25-Hydroxyvitamin D2; Fatty Acid 9-Cis-Retinol; Chenodeoxycholate; Lithocholate; Taurolithocholate; Glycolithocholate; Ursodeoxycholate; Tauroursodeoxycholate; Glycoursodeoxycholate; Sulfoglycolithocholate; Sulfotaurolithocholate; Sulfochenodeoxycholate; Tyr-194 Of Apo-Glycogenin Protein (Primer For Glycogen Synthesis); (+)-Alpha-Tocopherol; Biotin; Cervonyl Coenzyme A; Choline; Cholate; Coenzyme A; Cervonic Acid, C22:6 N-3; Glycochenodeoxycholate; 13-Docosenoyl Coenzyme A; Flavin Adenine Dinucleotide Oxidized; Iron (Fe3+); Glycocholate; Beta Glucan-Glycocholate Complex; Glycogen, Structure 2 (Glycogenin-1,6-{7[1,4-Glc], 4[1,4-Glc]}); Hexadecanoate (N-C16:0); Linoleate; Linoleic Coenzyme A; Alpha-Linolenoyl Coenzyme A; Gamma-Linolenoyl Coenzyme A; Nicotinamide Adenine Dinucleotide; Nicotinamide Adenine Dinucleotide Phosphate; Octadecenoyl Coenzyme A (N-C18:1 Coenzyme A); Phylloquinone; Palmitoyl Coenzyme A (N-C16:0 Coenzyme A); Pyridoxamine; Pyridoxal; Pyridoxine; Fatty Acid Retinol; Retinol; Stearoyl Coenzyme A (N-C18:0 Coenzyme A); Triglyceride; Taurocholic acid; Taurochenodeoxycholate; Taurodeoxycholic Acid; 5,6,7,8-Tetrahydrofolate; Thiamine Diphosphate; Thiamine-Triphosphate; Timnodonic Acid C20:5, N-3; Eicosa-5,8,11,14,17-All-Cis-Pentaenoyl Coenzyme A; Calciol; 3Alpha,7Alpha-Dihydroxy-5Beta-Cholestanate; 3Alpha,7Alpha,12Alpha-Trihydroxy-5Beta-Cholestanoate; 5Beta-Cholestane-3Alpha,7Alpha,26-Triol; 7Alpha-Hydroxycholest-4-En-3-One; 7Alpha,12Alpha-Dihydroxycholest-4-En-3-One; 7-Ketolithocholate; Deoxycholate; 5Beta-Cholestane-3Alpha,7Alpha,12Alpha,24S,25-Pentol; 3,4-Dihydroxyphenylacetaldehyde; L-Histidine; L-Isoleucine; L-Leucine; L-Lysine; L-Methionine; L-Phenylalanine; L-Threonine; L-Tryptophan; L-Valine; L-Alanine; L-Arginine; L-Asparagine; L-Aspartate; L-Cysteine; L-Glutamine; L-Glutamate; L-Proline; L-Serine; L-Tyrosine; Glycine.

Boundary reactions, peroxisome, leaves the system: Sodium; 15S-Hydroperoxyeicosatetraenoate.

Boundary reactions, lysosome, both ways: 4-Aminobutanoate.